Pyrimidine catabolism in Escherichia coli P0298942 11
Subsystem of AGORA2 Escherichia coli P0298942 11, a genome-scale metabolic model of Escherichia coli P0298942 11, version 2.01. It holds 12 reactions and 7 genes.

1. Cytosine Deaminase, EC 3.5.4.1
   cytosine + H2O + H+ → Ammonium + uracil  (cytosol)
   Genes: ECP029894211_RS20695
   Rhea 20608; KEGG R00974; MetaNetX MNXR96927

2. Pyrimidine-Nucleoside Phosphorylase (Uracil), EC 2.4.2.2, 2.4.2.3
   phosphate + Uridine ⇌ alpha-D-Ribose 1-phosphate + uracil  (cytosol)
   Genes: ECP029894211_RS03080
   Rhea 24391; KEGG R01876; MetaNetX MNXR103377

3. DUTP Diphosphatase, EC 3.6.1.-, 3.6.1.23, 3.6.1.9
   dUTP + H2O → dUMP + H+ + Diphosphate  (cytosol)
   Genes: ECP029894211_RS04020
   Rhea 10251; KEGG R02100; MetaNetX MNXR97822

4. 5-Nucleotidase (dUMP), EC 3.1.3.5, 3.1.3.89
   dUMP + H2O → Deoxyuridine + phosphate  (cytosol)
   Genes: ECP029894211_RS19920 or ECP029894211_RS08850
   Rhea 29358; KEGG R02102; MetaNetX MNXR102028

5. 5-Methylcytosine aminohydrolase, EC 3.5.4.1
   5-Methylcytosine + H2O + H+ → Ammonium + Thymine  (cytosol)
   Genes: ECP029894211_RS20695
   MetaNetX MNXR83288

6. Thymidine Phosphorylase, EC 2.4.2.2, 2.4.2.4
   phosphate + Thymidine ⇌ 2-Deoxy-D-ribose 1-phosphate + Thymine  (cytosol)
   Genes: ECP029894211_RS00180
   KEGG R01570; MetaNetX MNXR104887

7. 5-Nucleotidase (UMP), EC 3.1.3.5
   H2O + UMP → phosphate + Uridine  (cytosol)
   Genes: ECP029894211_RS19920
   Rhea 29362; KEGG R00963; MetaNetX MNXR102032

8. 5-Nucleotidase (dCMP), EC 3.1.3.5, 3.1.3.89
   dCMP + H2O → Deoxycytidine + phosphate  (cytosol)
   Genes: ECP029894211_RS19920
   Rhea 29366; KEGG R01664; MetaNetX MNXR102033

9. Deoxycytidine Deaminase, EC 3.5.4.5
   Deoxycytidine + H2O + H+ → Deoxyuridine + Ammonium  (cytosol)
   Genes: ECP029894211_RS11580
   Rhea 13436; KEGG R02485; MetaNetX MNXR97207

10. 5-Nucleotidase (CMP), EC 3.1.3.5, 3.1.3.91
   CMP + H2O → Cytidine + phosphate  (cytosol)
   Genes: ECP029894211_RS19920
   Rhea 29370; KEGG R00511; MetaNetX MNXR102034

11. Cytidine Deaminase, EC 3.5.4.5
   Cytidine + H2O + H+ → Ammonium + Uridine  (cytosol)
   Genes: ECP029894211_RS11580
   Rhea 16072; KEGG R01878; MetaNetX MNXR97039

12. 5-Nucleotidase (dTMP), EC 3.1.3.35, 3.1.3.5, 3.1.3.89
   dTMP + H2O → phosphate + Thymidine  (cytosol)
   Genes: ECP029894211_RS19920
   Rhea 11083; KEGG R01569; MetaNetX MNXR102035

Genes: ECP029894211_RS20695, ECP029894211_RS11580, ECP029894211_RS04020, ECP029894211_RS19920, ECP029894211_RS08850, ECP029894211_RS03080, ECP029894211_RS00180